AGORA2 Aeromonas hydrophila ML09 119: Transport, periplasmatic (part 2 of 2)
Organism: Aeromonas hydrophila ML09 119
345 reactions.

- Glycylphenylalanine [extracellular space] <-> Glycylphenylalanine [periplasm]. Glycylphenylalanine diffusion extracellular to periplasm, no gene assigned.
- ATP [cytosol] + Glycylphenylalanine [periplasm] + H2O [cytosol] -> ADP [cytosol] + Glycylphenylalanine [cytosol] + H+ [cytosol] + phosphate [cytosol]. Glycyl-L-phenylalanine transport via ABC system, periplasmatic, no gene assigned.
- Glycylproline [extracellular space] <-> Glycylproline [periplasm]. Glycylproline diffusion extracellular to periplasm, no gene assigned.
- ATP [cytosol] + Glycylproline [periplasm] + H2O [cytosol] -> ADP [cytosol] + Glycylproline [cytosol] + H+ [cytosol] + phosphate [cytosol]. Glycyl-L-proline transport via ABC system, periplasmatic, no gene assigned.
- Glycyl-L-tyrosine [extracellular space] <-> Glycyl-L-tyrosine [periplasm]. Glycyl-L-tyrosine diffusion extracellular to periplasm, no gene assigned.
- ATP [cytosol] + Glycyl-L-tyrosine [periplasm] + H2O [cytosol] -> ADP [cytosol] + Glycyl-L-tyrosine [cytosol] + H+ [cytosol] + phosphate [cytosol]. Glycyl-L-tyrosine transport via ABC system, periplasmatic, no gene assigned.
- Glycine [extracellular space] <-> Glycine [periplasm]. Glycine diffusion extracellular to periplasm, no gene assigned.
- H2O [extracellular space] <-> H2O [periplasm]. Water diffusion extracellular to periplasm, no gene assigned.
- H2O [periplasm] <-> H2O [cytosol]. H2O Transport via Diffusion, periplasmatic, no gene assigned.
- Hexadecanoate (n-C16:0) [extracellular space] <-> Hexadecanoate (n-C16:0) [periplasm]. Hexadecanoate (n-C16:0) diffusion extracellular to periplasm, no gene assigned.
- H+ [periplasm] + Hexadecanoate (n-C16:0) [periplasm] -> H+ [cytosol] + Hexadecanoate (n-C16:0) [cytosol]. Hexadecanoate transport via proton symport, periplasmatic, no gene assigned.
- ATP [cytosol] + H2O [cytosol] + Hg2+ [cytosol] -> ADP [cytosol] + H+ [cytosol] + Hg2+ [periplasm] + phosphate [cytosol]. Mercury (Hg+2) ABC transporter, periplasmatic, no gene assigned.
- Hg2+ [extracellular space] <-> Hg2+ [periplasm]. Hg2+ diffusion extracellular to periplasm, no gene assigned.
- L-histidine [extracellular space] <-> L-histidine [periplasm]. L-histidine diffusion extracellular to periplasm, no gene assigned.
- ATP [cytosol] + H2O [cytosol] + L-histidine [periplasm] -> ADP [cytosol] + H+ [cytosol] + L-histidine [cytosol] + phosphate [cytosol]. L-histidine transport via ABC system, periplasmatic (EC 3.6.3.21), no gene assigned.
- Hypoxanthine [extracellular space] <-> Hypoxanthine [periplasm]. Hypoxanthine diffusion extracellular to periplasm, no gene assigned.
- Hypoxanthine [periplasm] -> Hypoxanthine [cytosol]. Hypoxanthine transport irreversible, periplasmatic, no gene assigned.
- H+ [extracellular space] <-> H+ [periplasm]. proton diffusion extracellular to periplasm, no gene assigned.
- L-isoleucine [extracellular space] <-> L-isoleucine [periplasm]. L-isoleucine diffusion extracellular to periplasm, no gene assigned.
- ATP [cytosol] + H2O [cytosol] + L-isoleucine [periplasm] -> ADP [cytosol] + H+ [cytosol] + L-isoleucine [cytosol] + phosphate [cytosol]. L-isoleucine transport via ABC system, periplasmatic, no gene assigned.
- H+ [periplasm] + L-isoleucine [periplasm] <-> H+ [cytosol] + L-isoleucine [cytosol]. L-isoleucine reversible transport via proton symport, periplasmatic, no gene assigned.
- L-isoleucine [periplasm] + Sodium [periplasm] -> L-isoleucine [cytosol] + Sodium [cytosol]. Transport of L-Isoleucine  via Sodium Symport, periplasmatic, no gene assigned.
- Indole [extracellular space] <-> Indole [periplasm]. Indole diffusion extracellular to periplasm, no gene assigned.
- H+ [periplasm] + Indole [periplasm] <-> H+ [cytosol] + Indole [cytosol]. Indole transport via proton symport, reversible, periplasmatic, no gene assigned.
- Inosine [extracellular space] <-> Inosine [periplasm]. Inosine diffusion extracellular to periplasm, no gene assigned.
- H+ [periplasm] + Inosine [periplasm] <-> H+ [cytosol] + Inosine [cytosol]. Inosine Transport in via Proton Symport, Reversible, periplasmatic, no gene assigned.
- Lactulose [extracellular space] <-> Lactulose [periplasm]. Lactulose diffusion extracellular to periplasm, no gene assigned.
- H+ [periplasm] + Lactulose [periplasm] <-> H+ [cytosol] + Lactulose [cytosol]. Lactulose transport via proton symport, periplasmatic, no gene assigned.
- D-lactate [extracellular space] <-> D-lactate [periplasm]. D-lactate diffusion extracellular to periplasm, no gene assigned.
- H+ [periplasm] + D-lactate [periplasm] <-> H+ [cytosol] + D-lactate [cytosol]. D-Lactate Transport via Proton Symport, periplasmatic, no gene assigned.
- L-lactate [extracellular space] <-> L-lactate [periplasm]. L-lactate diffusion extracellular to periplasm, no gene assigned.
- H+ [periplasm] + L-lactate [periplasm] <-> H+ [cytosol] + L-lactate [cytosol]. L-Lactate Reversible Transport via Proton Symport, periplasmatic, no gene assigned.
- L-leucine [extracellular space] <-> L-leucine [periplasm]. L-leucine diffusion extracellular to periplasm, no gene assigned.
- ATP [cytosol] + H2O [cytosol] + L-leucine [periplasm] -> ADP [cytosol] + H+ [cytosol] + L-leucine [cytosol] + phosphate [cytosol]. L-leucine transport via ABC system, periplasmatic, no gene assigned.
- H+ [periplasm] + L-leucine [periplasm] <-> H+ [cytosol] + L-leucine [cytosol]. L-leucine reversible transport via proton symport, periplasmatic, no gene assigned.
- L-leucine [periplasm] + Sodium [periplasm] -> L-leucine [cytosol] + Sodium [cytosol]. Transport of L-Leucine via Sodium Symport, periplasmatic, no gene assigned.
- Glycodeoxycholic Acid [extracellular space] <-> Glycodeoxycholic Acid [periplasm]. Glycodeoxycholic Acid diffusion extracellular to periplasm, no gene assigned.
- Maltohexaose [extracellular space] <-> Maltohexaose [periplasm]. Maltohexaose diffusion extracellular to periplasm, no gene assigned.
- ATP [cytosol] + H2O [cytosol] + Maltohexaose [periplasm] -> ADP [cytosol] + H+ [cytosol] + Maltohexaose [cytosol] + phosphate [cytosol]. maltohexaose transport via ABC system, periplasmatic, no gene assigned.
- maltotriose [extracellular space] <-> maltotriose [periplasm]. maltotriose diffusion extracellular to periplasm, no gene assigned.
- ATP [cytosol] + H2O [cytosol] + maltotriose [periplasm] -> ADP [cytosol] + H+ [cytosol] + maltotriose [cytosol] + phosphate [cytosol]. Maltotriose transport via ABC system, periplasmatic (EC 3.6.3), no gene assigned.
- Maltose [extracellular space] <-> Maltose [periplasm]. Maltose diffusion extracellular to periplasm, no gene assigned.
- ATP [cytosol] + H2O [cytosol] + Maltose [periplasm] -> ADP [cytosol] + H+ [cytosol] + Maltose [cytosol] + phosphate [cytosol]. maltose transport via ABC system, periplasmatic (EC 3.6.3.19), no gene assigned.
- Maltose [periplasm] + Phosphoenolpyruvate [cytosol] -> Maltose 6-phosphate [cytosol] + Pyruvate [cytosol]. maltose transport via PEP:Pyr PTS, periplasmatic, no gene assigned.
- L-malate [extracellular space] <-> L-malate [periplasm]. (S)-malate(2-) diffusion extracellular to periplasm, no gene assigned.
- 2 H+ [periplasm] + L-malate [periplasm] -> 2 H+ [cytosol] + L-malate [cytosol]. Malate transport via proton symport (2 H), periplasmatic, no gene assigned.
- D-Mannose 6-phosphate [extracellular space] <-> D-Mannose 6-phosphate [periplasm]. D-Mannose 6-phosphate diffusion extracellular to periplasm, no gene assigned.
- D-Mannose 6-phosphate [periplasm] + 2 phosphate [cytosol] -> D-Mannose 6-phosphate [cytosol] + 2 phosphate [periplasm]. Mannose-6-phosphate transport via phosphate antiport, periplasmatic, no gene assigned.
- mannotriose (beta-1,4) [extracellular space] <-> mannotriose (beta-1,4) [periplasm]. mannotriose (beta-1,4) diffusion extracellular to periplasm, no gene assigned.
- ATP [cytosol] + H2O [cytosol] + mannotriose (beta-1,4) [periplasm] -> ADP [cytosol] + H+ [cytosol] + mannotriose (beta-1,4) [cytosol] + phosphate [cytosol]. mannotriose transport via ABC transporter, periplasmatic, no gene assigned.
- D-Mannose [extracellular space] <-> D-Mannose [periplasm]. D-Mannose diffusion extracellular to periplasm, no gene assigned.
- ATP [cytosol] + H2O [cytosol] + D-Mannose [periplasm] -> ADP [cytosol] + H+ [cytosol] + D-Mannose [cytosol] + phosphate [cytosol]. mannose transport via ABC transporter, periplasmatic, no gene assigned.
- D-Mannose [periplasm] + Phosphoenolpyruvate [cytosol] -> D-Mannose 6-phosphate [cytosol] + Pyruvate [cytosol]. D-mannose transport via PEP:Pyr PTS, periplasmatic, no gene assigned.
- methanol [extracellular space] <-> methanol [periplasm]. methanol diffusion extracellular to periplasm, no gene assigned.
- methanol [periplasm] <-> methanol [cytosol]. Methanol Diffusion, periplasmatic, no gene assigned.
- L-methionyl-L-alanine [extracellular space] <-> L-methionyl-L-alanine [periplasm]. L-methionyl-L-alanine diffusion extracellular to periplasm, no gene assigned.
- ATP [cytosol] + H2O [cytosol] + L-methionyl-L-alanine [periplasm] -> ADP [cytosol] + H+ [cytosol] + L-methionyl-L-alanine [cytosol] + phosphate [cytosol]. L-methionyl-L-alanine transport via ABC system, periplasmatic, no gene assigned.
- L-methionine-R-sulfoxide [extracellular space] <-> L-methionine-R-sulfoxide [periplasm]. L-methionine-R-sulfoxide diffusion extracellular to periplasm, no gene assigned.
- ATP [cytosol] + H2O [cytosol] + L-methionine-R-sulfoxide [periplasm] -> ADP [cytosol] + H+ [cytosol] + L-methionine-R-sulfoxide [cytosol] + phosphate [cytosol]. L-methionine R-oxide transport via ABC system, periplasmatic, no gene assigned.
- L-Methionine Sulfoxide [extracellular space] <-> L-Methionine Sulfoxide [periplasm]. L-Methionine Sulfoxide diffusion extracellular to periplasm, no gene assigned.
- ATP [cytosol] + H2O [cytosol] + L-Methionine Sulfoxide [periplasm] -> ADP [cytosol] + H+ [cytosol] + L-Methionine Sulfoxide [cytosol] + phosphate [cytosol]. L-methionine S-oxide transport via ABC system, periplasmatic, no gene assigned.
- D-Methionine [extracellular space] <-> D-Methionine [periplasm]. D-Methionine diffusion extracellular to periplasm, no gene assigned.
- ATP [cytosol] + H2O [cytosol] + D-Methionine [periplasm] -> ADP [cytosol] + H+ [cytosol] + D-Methionine [cytosol] + phosphate [cytosol]. D-methionine transport via ABC system, periplasmatic, no gene assigned.
- L-methionine [extracellular space] <-> L-methionine [periplasm]. L-methionine diffusion extracellular to periplasm, no gene assigned.
- ATP [cytosol] + H2O [cytosol] + L-methionine [periplasm] -> ADP [cytosol] + H+ [cytosol] + L-methionine [cytosol] + phosphate [cytosol]. L-methionine transport via ABC system, periplasmatic, no gene assigned.
- H+ [periplasm] + L-methionine [periplasm] <-> H+ [cytosol] + L-methionine [cytosol]. L-methionine reversible transport via proton symport, periplasmatic, no gene assigned.
- magnesium [extracellular space] <-> magnesium [periplasm]. magnesium diffusion extracellular to periplasm, no gene assigned.
- ATP [cytosol] + H2O [cytosol] + magnesium [periplasm] -> ADP [cytosol] + H+ [cytosol] + magnesium [cytosol] + phosphate [cytosol]. magnesium transport via ABC system, periplasmatic, no gene assigned.
- magnesium [cytosol] <-> magnesium [periplasm]. magnesium transport in/out via permease (no H+), periplasmatic, no gene assigned.
- Menaquinone 8 [cytosol] <-> Menaquinone 8 [periplasm]. Menaquinone Secretion/ Uptake (Menaquinone 8), periplasmatic, no gene assigned.
- Menaquinone 8 [extracellular space] <-> Menaquinone 8 [periplasm]. Menaquinone 8 diffusion extracellular to periplasm, no gene assigned.
- Mn2+ [extracellular space] <-> Mn2+ [periplasm]. Mn2+ diffusion extracellular to periplasm, no gene assigned.
- H+ [periplasm] + Mn2+ [periplasm] -> H+ [cytosol] + Mn2+ [cytosol]. manganese transport in via proton symport, periplasmatic, no gene assigned.
- D-Mannitol [extracellular space] <-> D-Mannitol [periplasm]. D-Mannitol diffusion extracellular to periplasm, no gene assigned.
- D-Mannitol [periplasm] + Phosphoenolpyruvate [cytosol] -> D-Mannitol 1-phosphate [cytosol] + Pyruvate [cytosol]. mannitol transport via PEP:Pyr PTS, periplasmatic, no gene assigned.
- Sodium [extracellular space] <-> Sodium [periplasm]. Sodium diffusion extracellular to periplasm, no gene assigned.
- H+ [periplasm] + Sodium [cytosol] <-> H+ [cytosol] + Sodium [periplasm]. Sodium Proton Antiporter (H:Na Is 1:1), periplasmatic, no gene assigned.
- Ammonium [periplasm] <-> Ammonium [cytosol]. Transport of Ammonium ion, periplasmatic, no gene assigned.
- Ammonium [extracellular space] <-> Ammonium [periplasm]. Ammonium diffusion extracellular to periplasm, no gene assigned.
- NMN [extracellular space] <-> NMN [periplasm]. NMN diffusion extracellular to periplasm, no gene assigned.
- NMN [periplasm] -> NMN [cytosol]. NMN permease, periplasmatic, no gene assigned.
- Nitrite [extracellular space] <-> Nitrite [periplasm]. Nitrite diffusion extracellular to periplasm, no gene assigned.
- H+ [periplasm] + Nitrite [periplasm] -> H+ [cytosol] + Nitrite [cytosol]. nitrite transport in via proton symport, irreversible, periplasmatic, no gene assigned.
- Nitrate [extracellular space] <-> Nitrate [periplasm]. Nitrate diffusion extracellular to periplasm, no gene assigned.
- ATP [cytosol] + H2O [cytosol] + Nitrate [periplasm] -> ADP [cytosol] + H+ [cytosol] + Nitrate [cytosol] + phosphate [cytosol]. nitrate transport via ABC system, periplasmatic (EC 3.6.3.26), no gene assigned.
- O2 [periplasm] -> O2 [cytosol]. O2 transport in via diffusion, periplasmatic, no gene assigned.
- O2 [extracellular space] <-> O2 [periplasm]. O2 diffusion extracellular to periplasm, no gene assigned.
- octadecanoate (n-C18:0) [extracellular space] <-> octadecanoate (n-C18:0) [periplasm]. octadecanoate (n-C18:0) diffusion extracellular to periplasm, no gene assigned.
- H+ [periplasm] + octadecanoate (n-C18:0) [periplasm] -> H+ [cytosol] + octadecanoate (n-C18:0) [cytosol]. Octadecanoate transport via proton symport, periplasmatic, no gene assigned.
- oxalate(2-) [cytosol] -> oxalate(2-) [periplasm]. Oxalate secretion by diffusion, periplasmatic, no gene assigned.
- oxalate(2-) [extracellular space] <-> oxalate(2-) [periplasm]. oxalate(2-) diffusion extracellular to periplasm, no gene assigned.
- Lead [extracellular space] <-> Lead [periplasm]. Lead diffusion extracellular to periplasm, no gene assigned.
- ATP [cytosol] + H2O [cytosol] + Lead [cytosol] -> ADP [cytosol] + H+ [cytosol] + Lead [periplasm] + phosphate [cytosol]. Lead (Pb+2) ABC transporter, periplasmatic, no gene assigned.
- p-Cresol [extracellular space] <-> p-Cresol [periplasm]. p-Cresol diffusion extracellular to periplasm, no gene assigned.
- H+ [periplasm] + p-Cresol [periplasm] <-> H+ [cytosol] + p-Cresol [cytosol]. p-cresol transport via proton symport, periplasmatic, no gene assigned.
- Protoheme [extracellular space] <-> Protoheme [periplasm]. Protoheme diffusion extracellular to periplasm, no gene assigned.
- ATP [cytosol] + H2O [cytosol] + Protoheme [periplasm] -> ADP [cytosol] + H+ [cytosol] + Protoheme [cytosol] + phosphate [cytosol]. Heme transport via ABC system, periplasmatic, no gene assigned.
- L-phenylalanine [extracellular space] <-> L-phenylalanine [periplasm]. L-phenylalanine diffusion extracellular to periplasm, no gene assigned.
- H+ [periplasm] + L-phenylalanine [periplasm] <-> H+ [cytosol] + L-phenylalanine [cytosol]. L-phenylalanine reversible transport via proton symport, periplasmatic, no gene assigned.
- Pimelate [extracellular space] <-> Pimelate [periplasm]. Pimelate diffusion extracellular to periplasm, no gene assigned.
- Pimelate [periplasm] <-> Pimelate [cytosol]. pimelate transport via diffusion, reversible, periplasmatic, no gene assigned.
- ATP [cytosol] + H2O [cytosol] + phosphate [periplasm] -> ADP [cytosol] + H+ [cytosol] + 2 phosphate [cytosol]. phosphate transport via ABC system, periplasmatic, no gene assigned.
- H+ [periplasm] + phosphate [periplasm] -> H+ [cytosol] + phosphate [cytosol]. PIt6b irreversible, periplasmatic, no gene assigned.
- 3 Sodium [periplasm] + phosphate [periplasm] -> 3 Sodium [cytosol] + phosphate [cytosol]. PIt7ir, periplasmatic, no gene assigned.
- phosphate [extracellular space] <-> phosphate [periplasm]. hydrogenphosphate diffusion extracellular to periplasm, no gene assigned.
- (R)-Pantothenate [extracellular space] <-> (R)-Pantothenate [periplasm]. (R)-Pantothenate diffusion extracellular to periplasm, no gene assigned.
- Sodium [periplasm] + (R)-Pantothenate [periplasm] -> Sodium [cytosol] + (R)-Pantothenate [cytosol]. Pantothenate sodium symporter, periplasmatic, no gene assigned.
- Diphosphate [cytosol] -> Diphosphate [periplasm]. Diphosphate exporter, periplasmatic, no gene assigned.
- Diphosphate [extracellular space] <-> Diphosphate [periplasm]. Diphosphate diffusion extracellular to periplasm, no gene assigned.
- Phenylpropanoate [extracellular space] <-> Phenylpropanoate [periplasm]. Phenylpropanoate diffusion extracellular to periplasm, no gene assigned.
- H+ [periplasm] + Phenylpropanoate [periplasm] <-> H+ [cytosol] + Phenylpropanoate [cytosol]. 3-phenylpropionate transport via proton symport, reversible, periplasmatic, no gene assigned.
- L-proline [extracellular space] <-> L-proline [periplasm]. L-proline diffusion extracellular to periplasm, no gene assigned.
- ATP [cytosol] + H2O [cytosol] + L-proline [periplasm] -> ADP [cytosol] + H+ [cytosol] + phosphate [cytosol] + L-proline [cytosol]. L-proline transport via ABC system, periplasmatic, no gene assigned.
- Sodium [periplasm] + L-proline [periplasm] <-> Sodium [cytosol] + L-proline [cytosol]. proline transporter, periplasmatic, no gene assigned.
- Putrescine [extracellular space] <-> Putrescine [periplasm]. Putrescine diffusion extracellular to periplasm, no gene assigned.
- ATP [cytosol] + H2O [cytosol] + Putrescine [periplasm] -> ADP [cytosol] + H+ [cytosol] + phosphate [cytosol] + Putrescine [cytosol]. Putrescine-ABC transport, periplasmatic (EC 3.6.3.31), no gene assigned.
- R406 [extracellular space] <-> R406 [periplasm]. R406 diffusion extracellular to periplasm, no gene assigned.
- R788 (Fostamatinib) [extracellular space] <-> R788 (Fostamatinib) [periplasm]. R788 (Fostamatinib) diffusion extracellular to periplasm, no gene assigned.
- Riboflavin [extracellular space] <-> Riboflavin [periplasm]. Riboflavin diffusion extracellular to periplasm, no gene assigned.
- Sodium [periplasm] + Riboflavin [periplasm] <-> Sodium [cytosol] + Riboflavin [cytosol]. Riboflavin transport in via sodium symport reversible, periplasmatic, no gene assigned.
- D-ribose [extracellular space] <-> D-ribose [periplasm]. D-ribose diffusion extracellular to periplasm, no gene assigned.
- ATP [cytosol] + H2O [cytosol] + D-ribose [periplasm] -> ADP [cytosol] + H+ [cytosol] + phosphate [cytosol] + D-ribose [cytosol]. D-ribose transport via ABC system, periplasmatic (EC 3.6.3.17), no gene assigned.
- ATP [cytosol] + H2O [cytosol] + D-ribose [cytosol] -> ADP [cytosol] + H+ [cytosol] + phosphate [cytosol] + D-ribose [periplasm]. D-ribose transport out via ABC system, periplasmatic, no gene assigned.
- Salicin [extracellular space] <-> Salicin [periplasm]. Salicin diffusion extracellular to periplasm, no gene assigned.
- Phosphoenolpyruvate [cytosol] + Salicin [periplasm] -> Pyruvate [cytosol] + Salicin 6-phosphate [cytosol]. salicin transport via PEP:Pyr PTS, periplasmatic, no gene assigned.
- D-glucitol [extracellular space] <-> D-glucitol [periplasm]. D-glucitol diffusion extracellular to periplasm, no gene assigned.
- Phosphoenolpyruvate [cytosol] + D-glucitol [periplasm] -> Pyruvate [cytosol] + D-Sorbitol 6-phosphate [cytosol]. D sorbitol transport via PEPPyr PTS, periplasmatic, no gene assigned.
- L-serine [extracellular space] <-> L-serine [periplasm]. L-serine diffusion extracellular to periplasm, no gene assigned.
- H+ [periplasm] + L-serine [periplasm] -> H+ [cytosol] + L-serine [cytosol]. Major Facilitator (Mfs) Tcdb:2.A.18.8.1, periplasmatic, no gene assigned.
- L-serine [periplasm] <-> L-serine [cytosol]. Major Facilitator (Mfs) Tcdb:2.A.1.44.1, periplasmatic, no gene assigned.
- Siroheme [extracellular space] <-> Siroheme [periplasm]. Siroheme diffusion extracellular to periplasm, no gene assigned.
- ATP [cytosol] + H2O [cytosol] + Siroheme [periplasm] -> ADP [cytosol] + H+ [cytosol] + phosphate [cytosol] + Siroheme [cytosol]. Siroheme transport via ABC system, periplasmatic, no gene assigned.
- sulfate [extracellular space] <-> sulfate [periplasm]. sulfate diffusion extracellular to periplasm, no gene assigned.
- ATP [cytosol] + H2O [cytosol] + sulfate [periplasm] -> ADP [cytosol] + H+ [cytosol] + phosphate [cytosol] + sulfate [cytosol]. sulfate transport via ABC system, periplasmatic (EC 3.6.3.25), no gene assigned.
- Spermidine [extracellular space] <-> Spermidine [periplasm]. Spermidine diffusion extracellular to periplasm, no gene assigned.
- ATP [cytosol] + H2O [cytosol] + Spermidine [periplasm] -> ADP [cytosol] + H+ [cytosol] + phosphate [cytosol] + Spermidine [cytosol]. spermidine transport via ABC system, periplasmatic (EC 3.6.3.31), no gene assigned.
- Succinate [extracellular space] <-> Succinate [periplasm]. Succinate diffusion extracellular to periplasm, no gene assigned.
- 2 H+ [periplasm] + Succinate [periplasm] -> 2 H+ [cytosol] + Succinate [cytosol]. succinate transport via proton symport (2 H), periplasmatic, no gene assigned.
- H+ [periplasm] + Succinate [periplasm] <-> H+ [cytosol] + Succinate [cytosol]. succinate transport via proton symport, periplasmatic, no gene assigned.
- 3 H+ [periplasm] + Succinate [periplasm] -> 3 H+ [cytosol] + Succinate [cytosol]. Succintate transport via proton symport (3 H), periplasmatic, no gene assigned.
- Sucrose [extracellular space] <-> Sucrose [periplasm]. Sucrose diffusion extracellular to periplasm, no gene assigned.
- Phosphoenolpyruvate [cytosol] + Sucrose [periplasm] -> Pyruvate [cytosol] + Sucrose 6-phosphate [cytosol]. sucrose transport via PEP:Pyr PTS, periplasmatic, no gene assigned.
- Taurine [extracellular space] <-> Taurine [periplasm]. Taurine diffusion extracellular to periplasm, no gene assigned.
- taurocholate [extracellular space] <-> taurocholate [periplasm]. Taurocholate diffusion extracellular to periplasm, no gene assigned.
- taurochenodeoxycholate [extracellular space] <-> taurochenodeoxycholate [periplasm]. taurochenodeoxycholate diffusion extracellular to periplasm, no gene assigned.
- Taurodeoxycholic acid [extracellular space] <-> Taurodeoxycholic acid [periplasm]. Taurodeoxycholic acid diffusion extracellular to periplasm, no gene assigned.
- Thiamin [extracellular space] <-> Thiamin [periplasm]. Thiamin diffusion extracellular to periplasm, no gene assigned.
- ATP [cytosol] + H2O [cytosol] + Thiamin [periplasm] -> ADP [cytosol] + H+ [cytosol] + phosphate [cytosol] + Thiamin [cytosol]. thiamine transport via ABC system, periplasmatic, no gene assigned.
- H+ [cytosol] + Thiamin [periplasm] <-> H+ [periplasm] + Thiamin [cytosol]. Thiamine Transport in via Proton Antiport, periplasmatic, no gene assigned.
- Thymidine [extracellular space] <-> Thymidine [periplasm]. Thymidine diffusion extracellular to periplasm, no gene assigned.
- H+ [periplasm] + Thymidine [periplasm] <-> H+ [cytosol] + Thymidine [cytosol]. Thymidine Transport in via Proton Symport Reversible, periplasmatic, no gene assigned.
- Trimethylamine N-oxide [extracellular space] <-> Trimethylamine N-oxide [periplasm]. Trimethylamine N-oxide diffusion extracellular to periplasm, no gene assigned.
- trimethylamine [extracellular space] <-> trimethylamine [periplasm]. trimethylamine diffusion extracellular to periplasm, no gene assigned.
- H+ [periplasm] + trimethylamine [periplasm] <-> H+ [cytosol] + trimethylamine [cytosol]. Trimethylamine transport via proton symport, reversible, periplasmatic, no gene assigned.
- Trehalose [extracellular space] <-> Trehalose [periplasm]. Trehalose diffusion extracellular to periplasm, no gene assigned.
- Phosphoenolpyruvate [cytosol] + Trehalose [periplasm] -> Pyruvate [cytosol] + alpha,alpha-Trehalose 6-phosphate [cytosol]. trehalose transport via PEP:Pyr PTS, periplasmatic (EC 2.7.1.69), no gene assigned.
- L-tryptophan [extracellular space] <-> L-tryptophan [periplasm]. L-tryptophan diffusion extracellular to periplasm, no gene assigned.
- H+ [periplasm] + L-tryptophan [periplasm] <-> H+ [cytosol] + L-tryptophan [cytosol]. L-tryptophan reversible transport via proton symport, periplasmatic, no gene assigned.
- thiosulfate(2-) [extracellular space] <-> thiosulfate(2-) [periplasm]. thiosulfate(2-) diffusion extracellular to periplasm, no gene assigned.
- ATP [cytosol] + H2O [cytosol] + thiosulfate(2-) [periplasm] -> ADP [cytosol] + H+ [cytosol] + phosphate [cytosol] + thiosulfate(2-) [cytosol]. thiosulfate transport via ABC system, periplasmatic (EC 3.6.3.25), no gene assigned.
- tetradecanoate (n-C14:0) [extracellular space] <-> tetradecanoate (n-C14:0) [periplasm]. tetradecanoate (n-C14:0) diffusion extracellular to periplasm, no gene assigned.
- H+ [periplasm] + tetradecanoate (n-C14:0) [periplasm] -> H+ [cytosol] + tetradecanoate (n-C14:0) [cytosol]. Tetradecanoate transport via proton symport, periplasmatic, no gene assigned.
- L-tyrosine [extracellular space] <-> L-tyrosine [periplasm]. L-tyrosine diffusion extracellular to periplasm, no gene assigned.
- H+ [periplasm] + L-tyrosine [periplasm] <-> H+ [cytosol] + L-tyrosine [cytosol]. L-tyrosine reversible transport via proton symport, periplasmatic, no gene assigned.
- uracil [extracellular space] <-> uracil [periplasm]. uracil diffusion extracellular to periplasm, no gene assigned.
- H+ [periplasm] + uracil [periplasm] -> H+ [cytosol] + uracil [cytosol]. uracil transport in via proton symport, periplasmatic, no gene assigned.
- Uridine [extracellular space] <-> Uridine [periplasm]. Uridine diffusion extracellular to periplasm, no gene assigned.
- H+ [periplasm] + Uridine [periplasm] <-> H+ [cytosol] + Uridine [cytosol]. Uridine Transport in via Proton Symport Reversible, periplasmatic, no gene assigned.
- L-valine [extracellular space] <-> L-valine [periplasm]. L-valine diffusion extracellular to periplasm, no gene assigned.
- ATP [cytosol] + H2O [cytosol] + L-valine [periplasm] -> ADP [cytosol] + H+ [cytosol] + phosphate [cytosol] + L-valine [cytosol]. L-valine transport via ABC system, periplasmatic, no gene assigned.
- H+ [periplasm] + L-valine [periplasm] <-> H+ [cytosol] + L-valine [cytosol]. L-valine reversible transport via proton symport, periplasmatic, no gene assigned.
- Sodium [periplasm] + L-valine [periplasm] -> Sodium [cytosol] + L-valine [cytosol]. L-Valine Transport in via Sodium Symport, periplasmatic, no gene assigned.
- Xanthine [extracellular space] <-> Xanthine [periplasm]. Xanthine diffusion extracellular to periplasm, no gene assigned.
- H+ [periplasm] + Xanthine [periplasm] -> H+ [cytosol] + Xanthine [cytosol]. xanthine transport in via proton symport, periplasmatic, no gene assigned.